163 (SBRG/bigg_models): Transport, Outer Membrane Porin (part 1 of 2)
Organism: an organism or community that the file does not name
271 reactions and 6 genes.

1. (R)-Propane-1,2-diol transport via diffusion (extracellular to periplasm)
   (R)-Propane-1,2-diol [extracellular] <=> (R)-Propane-1,2-diol [periplasm]
   Genes: SFV_0289 or SFV_0931 or ompN or SFV_2290

2. (S)-Propane-1,2-diol transport via diffusion (extracellular to periplasm)
   (S)-Propane-1,2-diol [extracellular] <=> (S)-Propane-1,2-diol [periplasm]
   Genes: SFV_0289 or SFV_0931 or ompN or SFV_2290

3. 23cAMP transport via diffusion (extracellular to periplasm)
   2',3'-Cyclic AMP [extracellular] <=> 2',3'-Cyclic AMP [periplasm]
   Genes: SFV_0289 or SFV_0931 or ompN or SFV_2290

4. 23cCMP transport via diffusion (extracellular to periplasm)
   2',3'-Cyclic CMP [extracellular] <=> 2',3'-Cyclic CMP [periplasm]
   Genes: SFV_0289 or SFV_0931 or ompN or SFV_2290

5. 23cGMP transport via diffusion (extracellular to periplasm)
   2',3'-Cyclic GMP [extracellular] <=> 2',3'-Cyclic GMP [periplasm]
   Genes: SFV_0289 or SFV_0931 or ompN or SFV_2290

6. 23cUMP transport via diffusion (extracellular to periplasm)
   2',3'-Cyclic UMP [extracellular] <=> 2',3'-Cyclic UMP [periplasm]
   Genes: SFV_0289 or SFV_0931 or ompN or SFV_2290

7. 2,3-diaminopropionate transport via diffusion
   2,3-diaminopropionate [extracellular] <=> 2,3-diaminopropionate [periplasm]
   Genes: SFV_0289 or SFV_0931 or ompN or SFV_2290

8. Meso-2,6-Diaminoheptanedioate transport via diffusion (extracellular to periplasm)
   meso-2,6-Diaminoheptanedioate [extracellular] <=> meso-2,6-Diaminoheptanedioate [periplasm]
   Genes: SFV_0289 or SFV_0931 or ompN or SFV_2290

9. Dihydroxyphenylacetaldehyde transport via diffusion (extracellular to periplasm)
   3,4-Dihydroxyphenylacetaldehyde [extracellular] <=> 3,4-Dihydroxyphenylacetaldehyde [periplasm]
   Genes: SFV_0289 or SFV_0931 or ompN or SFV_2290

10. 3AMP transport via diffusion (extracellular to periplasm)
   3'-AMP [extracellular] <=> 3'-AMP [periplasm]
   Genes: SFV_0289 or SFV_0931 or ompN or SFV_2290

11. 3CMP transport via diffusion (extracellular to periplasm)
   3'-cmp [extracellular] <=> 3'-cmp [periplasm]
   Genes: SFV_0289 or SFV_0931 or ompN or SFV_2290

12. 3GMP transport via diffusion (extracellular to periplasm)
   3'-GMP [extracellular] <=> 3'-GMP [periplasm]
   Genes: SFV_0931 or ompN or SFV_2290 or SFV_0289

13. 3-hydroxypropionate transport via diffusion (extracellular to periplasm)
   3-Hydroxypropanoate [extracellular] <=> 3-Hydroxypropanoate [periplasm]
   Genes: ompN or SFV_0931 or SFV_2290 or SFV_0289

14. LalaDgluMdap (tripeptide) transport via diffusion (extracellular to periplasm)
   L-alanine-D-glutamate-meso-2,6-diaminoheptanedioate [extracellular] <=> L-alanine-D-glutamate-meso-2,6-diaminoheptanedioate [periplasm]
   Genes: SFV_0289 or SFV_0931 or ompN or SFV_2290

15. 3UMP transport via diffusion (extracellular to periplasm)
   3'-UMP [extracellular] <=> 3'-UMP [periplasm]
   Genes: SFV_0289 or SFV_0931 or ompN or SFV_2290

16. 4-hydroxyphenylacetaldehyde transport via diffusion (extracellular to periplasm)
   4-Hydroxyphenylacetaldehyde [extracellular] <=> 4-Hydroxyphenylacetaldehyde [periplasm]
   Genes: SFV_0289 or SFV_0931 or ompN or SFV_2290

17. LalaDgluMdapDala (pentapeptide) transport via diffusion (extracellular to periplasm)
   L-alanine-D-glutamate-meso-2,6-diaminoheptanedioate-D-alanine [extracellular] <=> L-alanine-D-glutamate-meso-2,6-diaminoheptanedioate-D-alanine [periplasm]
   Genes: SFV_0289 or SFV_0931 or ompN or SFV_2290

18. 5-Dehydro-D-gluconate transport via diffusion (extracellular to periplasm)
   5-Dehydro-D-gluconate [extracellular] <=> 5-Dehydro-D-gluconate [periplasm]
   Genes: SFV_0289 or SFV_0931 or SFV_2290 or ompN

19. 5-Methylthio-D-ribose transport via proton diffusion (extracellular to periplasm)
   5-Methylthio-D-ribose [extracellular] <=> 5-Methylthio-D-ribose [periplasm]
   Genes: ompN or SFV_0931 or SFV_2290 or SFV_0289

20. 4-aminobutyrate transport via diffusion (extracellular to periplasm)
   4-Aminobutanoate [extracellular] <=> 4-Aminobutanoate [periplasm]
   Genes: SFV_0289 or SFV_0931 or ompN or SFV_2290

21. Acetoacetate transport via diffusion (extracellular to periplasm)
   Acetoacetate [extracellular] <=> Acetoacetate [periplasm]
   Genes: SFV_0289 or SFV_0931 or ompN or SFV_2290

22. Acetaldehyde transport via diffusion (extracellular to periplasm)
   Acetaldehyde [extracellular] <=> Acetaldehyde [periplasm]
   Genes: SFV_0289 or SFV_0931 or ompN or SFV_2290

23. N-acetyl-D-galactosamine 1-phosphate transport via diffusion (extracellular to periplasm)
   N-Acetyl-D-galactosamine 1-phosphate [extracellular] <=> N-Acetyl-D-galactosamine 1-phosphate [periplasm]
   Genes: SFV_0289 or SFV_0931 or ompN or SFV_2290

24. N-acetyl-D-galactosamine transport via diffusion (extracellular to periplasm)
   N-Acetyl-D-galactosamine [extracellular] <=> N-Acetyl-D-galactosamine [periplasm]
   Genes: SFV_0289 or SFV_0931 or ompN or SFV_2290

25. N-acetyl-D-glucosamine 1-phosphate transport via diffusion (extracellular to periplasm)
   N-Acetyl-D-glucosamine 1-phosphate [extracellular] <=> N-Acetyl-D-glucosamine 1-phosphate [periplasm]
   Genes: SFV_0289 or SFV_0931 or ompN or SFV_2290

26. N-Acetyl-D-glucosamine transport via diffusion (extracellular to periplasm)
   N-Acetyl-D-glucosamine [extracellular] <=> N-Acetyl-D-glucosamine [periplasm]
   Genes: SFV_0289 or SFV_0931 or ompN or SFV_2290

27. N-acetyl-D-mannosamine transport via diffusion (extracellular to periplasm)
   N-Acetyl-D-mannosamine [extracellular] <=> N-Acetyl-D-mannosamine [periplasm]
   Genes: SFV_0289 or SFV_0931 or ompN or SFV_2290

28. N-acetylmuramate transport via diffusion (extracellular to periplasm)
   N-Acetylmuramate [extracellular] => N-Acetylmuramate [periplasm]
   Genes: SFV_0289 or SFV_0931 or ompN or SFV_2290

29. O-Acetyl-L-serine transport via diffusion (extracellular to periplasm)
   O-Acetyl-L-serine [extracellular] <=> O-Acetyl-L-serine [periplasm]
   Genes: ompN or SFV_2290 or SFV_0289 or SFV_0931

30. Acetate transport via diffusion (extracellular to periplasm)
   Acetate [extracellular] <=> Acetate [periplasm]
   Genes: SFV_0289 or SFV_0931 or ompN or SFV_2290

31. Adenine transport via diffusion (extracellular to periplasm)
   Adenine [extracellular] <=> Adenine [periplasm]
   Genes: SFV_0289 or SFV_0931 or ompN or SFV_2290

32. Agmatine transport via diffusion (extracellular to periplasm)
   Agmatine [extracellular] <=> Agmatine [periplasm]
   Genes: SFV_0289 or SFV_0931 or ompN or SFV_2290

33. Alpha-ketoglutarate transport via diffusion (extracellular to periplasm)
   2-Oxoglutarate [extracellular] <=> 2-Oxoglutarate [periplasm]
   Genes: SFV_0289 or SFV_0931 or ompN or SFV_2290

34. D-alanyl-D-alanine (DalaDala) transport via diffusion (extracellular to periplasm)
   D-Alanyl-D-alanine [extracellular] <=> D-Alanyl-D-alanine [periplasm]
   Genes: SFV_0289 or SFV_0931 or ompN or SFV_2290

35. L-alanine transport via diffusion (extracellular to periplasm)
   L-Alanine [extracellular] <=> L-Alanine [periplasm]
   Genes: SFV_0289 or SFV_0931 or ompN or SFV_2290

36. Allantoin transport via diffusion (extracellular to periplasm)
   Allantoin [extracellular] <=> Allantoin [periplasm]
   Genes: SFV_0289 or SFV_0931 or ompN or SFV_2290

37. Allose transport via diffusion (extracellular to periplasm)
   D-Allose [extracellular] <=> D-Allose [periplasm]
   Genes: SFV_0289 or SFV_0931 or ompN or SFV_2290

38. AMP transport via diffusion (extracellular to periplasm)
   AMP [extracellular] <=> AMP [periplasm]
   Genes: SFV_2290 or SFV_0931 or ompN or SFV_0289

39. GlcNAc-anhMurNAc transport via diffusion (extracellular to periplasm)
   N-Acetyl-D-glucosamine(anhydrous)N-Acetylmuramic acid [extracellular] <=> N-Acetyl-D-glucosamine(anhydrous)N-Acetylmuramic acid [periplasm]
   Genes: SFV_0289 or SFV_0931 or ompN or SFV_2290

40. Arbutin transport via diffusion (extracellular to periplasm)
   Arbutin [extracellular] => Arbutin [periplasm]
   Genes: SFV_2290 or ompN or SFV_0289 or SFV_0931

41. L-arabinose transport via diffusion (extracellular to periplasm)
   L-Arabinose [extracellular] <=> L-Arabinose [periplasm]
   Genes: SFV_0289 or SFV_0931 or ompN or SFV_2290

42. L-arginine transport via diffusion (extracellular to periplasm)
   L-Arginine [extracellular] <=> L-Arginine [periplasm]
   Genes: SFV_0289 or SFV_0931 or ompN or SFV_2290

43. L-ascorbate transport via diffusion (extracellular to periplasm)
   L-Ascorbate [extracellular] <=> L-Ascorbate [periplasm]
   Genes: SFV_0289 or SFV_0931 or ompN or SFV_2290

44. L-asparagine transport via diffusion (extracellular to periplasm)
   L-Asparagine [extracellular] <=> L-Asparagine [periplasm]
   Genes: SFV_0289 or SFV_0931 or ompN or SFV_2290

45. Arsenite transport via diffusion (extracellular to periplasm)
   arsenite [extracellular] <=> arsenite [periplasm]
   Genes: SFV_0289 or SFV_0931 or ompN or SFV_2290

46. L-aspartate transport via diffusion (extracellular to periplasm)
   L-Aspartate [extracellular] <=> L-Aspartate [periplasm]
   Genes: SFV_0289 or SFV_0931 or ompN or SFV_2290

47. Beta-alanine transport via diffusion (extracellular to periplasm)
   beta-Alanine [extracellular] <=> beta-Alanine [periplasm]
   Genes: SFV_0289 or SFV_0931 or ompN or SFV_2290

48. Biotin transport via diffusion (extracellular to periplasm)
   Biotin [extracellular] <=> Biotin [periplasm]
   Genes: SFV_2290 or ompN or SFV_0289 or SFV_0931

49. Butanesulfonate transport via diffusion (extracellular to periplasm)
   butanesulfonate [extracellular] <=> butanesulfonate [periplasm]
   Genes: SFV_0289 or SFV_0931 or ompN or SFV_2290

50. Butyrate transport via diffusion (extracellular to periplasm)
   Butyrate (n-C4:0) [extracellular] <=> Butyrate (n-C4:0) [periplasm]
   Genes: SFV_0289 or SFV_0931 or ompN or SFV_2290

51. Calcium (Ca+2) transport via diffusion (extracellular to periplasm), EC 3.6.3.8
   Calcium [extracellular] <=> Calcium [periplasm]
   Genes: SFV_0289 or SFV_0931 or ompN or SFV_2290

52. Cadmium (Cd+2) transport via diffusion (extracellular to periplasm)
   Cadmium [extracellular] <=> Cadmium [periplasm]
   Genes: SFV_0289 or SFV_0931 or ompN or SFV_2290

53. L-Cysteinylglycine transport via diffusion (extracellular to periplasm)
   Cys-Gly [extracellular] <=> Cys-Gly [periplasm]
   Genes: SFV_0289 or SFV_0931 or ompN or SFV_2290

54. Choline transport via diffusion (extracellular to periplasm)
   Choline [extracellular] <=> Choline [periplasm]
   Genes: SFV_0289 or SFV_0931 or ompN or SFV_2290

55. Chitobiose transport via diffusion (extracellular to periplasm)
   N,N'-diacetylchitobiose [extracellular] <=> N,N'-diacetylchitobiose [periplasm]
   Genes: SFV_2290 or SFV_0931 or ompN or SFV_0289

56. Citrate transport via diffusion (extracellular to periplasm)
   Citrate [extracellular] <=> Citrate [periplasm]
   Genes: SFV_0289 or SFV_0931 or ompN or SFV_2290

57. Chloride (Cl-1) transport via diffusion (extracellular to periplasm)
   Chloride [extracellular] <=> Chloride [periplasm]
   Genes: SFV_0289 or SFV_0931 or ompN or SFV_2290

58. CMP transport via diffusion (extracellular to periplasm)
   CMP [extracellular] <=> CMP [periplasm]
   Genes: SFV_0289 or SFV_0931 or ompN or SFV_2290

59. Chloramphenicol transport via diffusion (extracellular to periplasm)
   Chloramphenicol [extracellular] <=> Chloramphenicol [periplasm]
   Genes: ompN or SFV_2290 or SFV_0931 or SFV_0289

60. CO2 transport via diffusion (extracellular to periplasm)
   CO2 [extracellular] <=> CO2 [periplasm]
   Genes: SFV_0289 or SFV_0931 or ompN or SFV_2290

61. Cobalt (Co+2) transport via diffusion (extracellular to periplasm)
   Co2+ [extracellular] <=> Co2+ [periplasm]
   Genes: SFV_0289 or SFV_0931 or ompN or SFV_2290

62. D-carnitine transport via diffusion (extracellular to periplasm)
   D-Carnitine [extracellular] <=> D-Carnitine [periplasm]
   Genes: ompN or SFV_2290 or SFV_0931 or SFV_0289

63. L-carnitine transport via diffusion (extracellular to periplasm)
   L-Carnitine [extracellular] <=> L-Carnitine [periplasm]
   Genes: SFV_0289 or SFV_0931 or ompN or SFV_2290

64. Cytosine transport via diffusion (extracellular to periplasm)
   Cytosine [extracellular] <=> Cytosine [periplasm]
   Genes: SFV_0289 or SFV_0931 or ompN or SFV_2290

65. Copper (Cu+2) transport via diffusion (extracellular to periplasm)
   Cu2+ [extracellular] <=> Cu2+ [periplasm]
   Genes: SFV_2290 or SFV_0289 or SFV_0931 or ompN

66. Copper (Cu+1) transport via diffusion (extracellular to periplasm)
   Cu+ [extracellular] <=> Cu+ [periplasm]
   Genes: SFV_0289 or SFV_0931 or ompN or SFV_2290

67. Cyanide transport via diffusion (extracellular to periplasm)
   Hydrogen cyanide [extracellular] <=> Hydrogen cyanide [periplasm]
   Genes: SFV_0289 or SFV_0931 or ompN or SFV_2290

68. Cyanate transport via diffusion (extracellular to periplasm)
   Cyanate [extracellular] <=> Cyanate [periplasm]
   Genes: SFV_0289 or SFV_0931 or ompN or SFV_2290

69. D-cysteine transport via diffusion (extracellular to periplasm)
   D-Cysteine [extracellular] <=> D-Cysteine [periplasm]
   Genes: SFV_0289 or SFV_0931 or ompN or SFV_2290

70. L-cysteine transport via diffusion (extracellular to periplasm)
   L-Cysteine [extracellular] <=> L-Cysteine [periplasm]
   Genes: SFV_0289 or SFV_0931 or ompN or SFV_2290

71. Cytidine transport via diffusion (extracellular to periplasm)
   Cytidine [extracellular] <=> Cytidine [periplasm]
   Genes: SFV_0289 or SFV_0931 or ompN or SFV_2290

72. D-LACtex
   D-Lactate [extracellular] <=> D-Lactate [periplasm]
   Genes: SFV_0289 or SFV_0931 or ompN or SFV_2290

73. D-Alanine transport via diffusion (extracellular to periplasm)
   D-Alanine [extracellular] <=> D-Alanine [periplasm]
   Genes: SFV_0289 or SFV_0931 or ompN or SFV_2290

74. DAMP transport via diffusion (extracellular to periplasm)
   dAMP [extracellular] <=> dAMP [periplasm]
   Genes: SFV_0289 or SFV_0931 or ompN or SFV_2290

75. 1,5-Diaminopentane transport via diffusion (extracellular to periplasm)
   1,5-Diaminopentane [extracellular] <=> 1,5-Diaminopentane [periplasm]
   Genes: SFV_0289 or SFV_0931 or ompN or SFV_2290

76. Decanoate transport via diffusion (extracellular to periplasm)
   Decanoate (n-C10:0) [extracellular] <=> Decanoate (n-C10:0) [periplasm]
   Genes: SFV_0289 or SFV_0931 or ompN or SFV_2290

77. DCMP transport via diffusion (extracellular to periplasm)
   dCMP [extracellular] <=> dCMP [periplasm]
   Genes: SFV_0289 or SFV_0931 or ompN or SFV_2290

78. 2-dehydro-3-deoxy-D-gluconate transport via diffusion (extracellular to periplasm)
   2-Dehydro-3-deoxy-D-gluconate [extracellular] <=> 2-Dehydro-3-deoxy-D-gluconate [periplasm]
   Genes: SFV_0931 or ompN or SFV_2290 or SFV_0289

79. DGMP transport via diffusion (extracellular to periplasm)
   dGMP [extracellular] <=> dGMP [periplasm]
   Genes: SFV_0289 or SFV_0931 or ompN or SFV_2290

80. Deoxyguanosine transport via diffusion (extracellular to periplasm)
   Deoxyguanosine [extracellular] <=> Deoxyguanosine [periplasm]
   Genes: SFV_0289 or SFV_0931 or ompN or SFV_2290

81. Dihydroxyacetone transport via diffusion (extracellular to periplasm)
   Dihydroxyacetone [extracellular] <=> Dihydroxyacetone [periplasm]
   Genes: SFV_0289 or SFV_0931 or ompN or SFV_2290

82. DIMP transport via diffusion (extracellular to periplasm)
   dIMP [extracellular] <=> dIMP [periplasm]
   Genes: SFV_0289 or SFV_0931 or ompN or SFV_2290

83. Deoxyinosine transport via diffusion (extracellular to periplasm)
   Deoxyinosine [extracellular] <=> Deoxyinosine [periplasm]
   Genes: SFV_0289 or SFV_0931 or ompN or SFV_2290

84. Dimethyl sulfoxide transport via diffusion (extracellular to periplasm)
   Dimethyl sulfoxide [extracellular] <=> Dimethyl sulfoxide [periplasm]
   Genes: SFV_0289 or SFV_0931 or ompN or SFV_2290

85. Dimethyl sulfide transport via diffusion (extracellular to periplasm)
   Dimethyl sulfide [extracellular] <=> Dimethyl sulfide [periplasm]
   Genes: SFV_0289 or SFV_0931 or ompN or SFV_2290

86. Dopamine transport via diffusion (extracellular to periplasm)
   Dopamine [extracellular] <=> Dopamine [periplasm]
   Genes: SFV_0289 or SFV_0931 or ompN or SFV_2290

87. Doxorubicin transport via diffusion (extracellular to periplasm)
   doxorubicin [extracellular] <=> doxorubicin [periplasm]
   Genes: ompN or SFV_2290 or SFV_0931 or SFV_0289

88. D-serine transport via diffusion (extracellular to periplasm)
   D-Serine [extracellular] <=> D-Serine [periplasm]
   Genes: SFV_0289 or SFV_0931 or ompN or SFV_2290

89. DTMP transport via diffusion (extracellular to periplasm)
   dTMP [extracellular] <=> dTMP [periplasm]
   Genes: SFV_0289 or SFV_0931 or ompN or SFV_2290

90. DUMP transport via diffusion (extracellular to periplasm)
   dUMP [extracellular] <=> dUMP [periplasm]
   Genes: SFV_0289 or SFV_0931 or ompN or SFV_2290

91. Ethanolamine transport via diffusion (extracellular)
   Ethanolamine [extracellular] <=> Ethanolamine [periplasm]
   Genes: SFV_0289 or SFV_0931 or ompN or SFV_2290

92. Ethanesulfonate transport via diffusion (extracellular to periplasm)
   ethanesulfonate [extracellular] <=> ethanesulfonate [periplasm]
   Genes: SFV_0289 or SFV_0931 or ompN or SFV_2290

93. Ethanol transport via diffusion (extracellular to periplasm)
   Ethanol [extracellular] <=> Ethanol [periplasm]
   Genes: SFV_0289 or SFV_0931 or ompN or SFV_2290

94. Fructose 6-phosphate transport via diffusion (extracellular to periplasm)
   D-Fructose 6-phosphate [extracellular] <=> D-Fructose 6-phosphate [periplasm]
   Genes: SFV_0289 or SFV_0931 or ompN or SFV_2290

95. Formaldehyde transport via diffusion (extracellular to periplasm)
   Formaldehyde [extracellular] <=> Formaldehyde [periplasm]
   Genes: SFV_0289 or SFV_0931 or ompN or SFV_2290

96. Iron (II) transport via diffusion (extracellular to periplasm)
   Fe2+ [extracellular] <=> Fe2+ [periplasm]
   Genes: SFV_0289 or SFV_0931 or ompN or SFV_2290

97. Iron (III) transport via diffusion (extracellular to periplasm)
   Fe3+ [extracellular] <=> Fe3+ [periplasm]
   Genes: SFV_0289 or SFV_0931 or ompN or SFV_2290

98. Formate transport via diffusion (extracellular to periplasm)
   Formate [extracellular] <=> Formate [periplasm]
   Genes: SFV_0289 or SFV_0931 or ompN or SFV_2290

99. Fructoselysine transporter via diffusion (extracellular)
   fructoselysine [extracellular] <=> fructoselysine [periplasm]
   Genes: SFV_0289 or SFV_0931 or ompN or SFV_2290

100. D-fructuronate transport via diffusion (extracellular)
   D-Fructuronate [extracellular] <=> D-Fructuronate [periplasm]
   Genes: SFV_0289 or SFV_0931 or ompN or SFV_2290

101. D-fructose transport via diffusion (extracellular to periplasm)
   D-Fructose [extracellular] <=> D-Fructose [periplasm]
   Genes: SFV_0289 or SFV_0931 or ompN or SFV_2290

102. L-fucose transport via diffusion (extracellular to periplasm)
   L-Fucose [extracellular] <=> L-Fucose [periplasm]
   Genes: SFV_0289 or SFV_0931 or ompN or SFV_2290

103. Fumarate transport via diffusion (extracellular to periplasm)
   Fumarate [extracellular] <=> Fumarate [periplasm]
   Genes: SFV_0289 or SFV_0931 or ompN or SFV_2290

104. Fusidic acid transport via diffusion (extracellular to periplasm)
   fusidic acid [extracellular] <=> fusidic acid [periplasm]
   Genes: ompN or SFV_2290 or SFV_0931 or SFV_0289

105. D-glucose 1-phosphate transport via diffusion
   D-Glucose 1-phosphate [extracellular] <=> D-Glucose 1-phosphate [periplasm]
   Genes: SFV_0289 or SFV_0931 or ompN or SFV_2290

106. Glycero-3-phosphocholine transport via diffusion (extracellular to periplasm)
   sn-Glycero-3-phosphocholine [extracellular] <=> sn-Glycero-3-phosphocholine [periplasm]
   Genes: SFV_0289 or SFV_0931 or ompN or SFV_2290

107. Glycero-3-phosphoethanolamine transport via diffusion (extracellular to periplasm)
   sn-Glycero-3-phosphoethanolamine [extracellular] <=> sn-Glycero-3-phosphoethanolamine [periplasm]
   Genes: SFV_0931 or ompN or SFV_2290 or SFV_0289

108. Glycerophoglycerol transport via diffusion (extracellular to periplasm)
   Glycerophosphoglycerol [extracellular] <=> Glycerophosphoglycerol [periplasm]
   Genes: SFV_0289 or SFV_0931 or ompN or SFV_2290

109. Glycero-3-phospho-1-inositol transport via diffusion (extracellular to periplasm)
   sn-Glycero-3-phospho-1-inositol [extracellular] <=> sn-Glycero-3-phospho-1-inositol [periplasm]
   Genes: SFV_0289 or SFV_0931 or ompN or SFV_2290

110. Glycerophosphserine transport via diffusion (extracellular to periplasm)
   Glycerophosphoserine [extracellular] <=> Glycerophosphoserine [periplasm]
   Genes: SFV_0289 or SFV_0931 or ompN or SFV_2290

111. Glucose 6-phosphate transport via diffusion (extracellular to periplasm)
   D-Glucose 6-phosphate [extracellular] <=> D-Glucose 6-phosphate [periplasm]
   Genes: SFV_0289 or SFV_0931 or ompN or SFV_2290

112. D-galactose 1-phosphate transport via diffusion (extracellular to periplasm)
   alpha-D-Galactose 1-phosphate [extracellular] <=> alpha-D-Galactose 1-phosphate [periplasm]
   Genes: SFV_0289 or SFV_0931 or ompN or SFV_2290

113. Beta D-galactose transport via diffusion (extracellular to periplasm)
   beta D-Galactose [extracellular] <=> beta D-Galactose [periplasm]
   Genes: SFV_0289 or SFV_0931 or ompN or SFV_2290

114. L-galactonate transport via diffusion (extracellular to periplasm)
   L-Galactonate [extracellular] <=> L-Galactonate [periplasm]
   Genes: SFV_2290 or ompN or SFV_0931 or SFV_0289

115. D-galactonate transport via diffusion (extracellular to periplasm)
   D-Galactonate [extracellular] <=> D-Galactonate [periplasm]
   Genes: SFV_0289 or SFV_0931 or ompN or SFV_2290

116. D-galactarte transport via diffusion (extracellular to periplasm)
   D-Galactarate [extracellular] <=> D-Galactarate [periplasm]
   Genes: SFV_0289 or SFV_0931 or ompN or SFV_2290

117. Galactitol transport via diffusion (extracellular to periplasm)
   Galactitol [extracellular] <=> Galactitol [periplasm]
   Genes: SFV_0289 or SFV_0931 or ompN or SFV_2290

118. D-galacturonate transport via diffusion (extracellular to periplasm)
   D-Galacturonate [extracellular] <=> D-Galacturonate [periplasm]
   Genes: SFV_0289 or SFV_0931 or ompN or SFV_2290

119. D-galactose transport via diffusion (extracellular to periplasm)
   D-Galactose [extracellular] <=> D-Galactose [periplasm]
   Genes: SFV_0289 or SFV_0931 or ompN or SFV_2290

120. D-glucosamine 6-phosphate transport via diffusion (extracellular to periplasm)
   D-Glucosamine 6-phosphate [extracellular] <=> D-Glucosamine 6-phosphate [periplasm]
   Genes: SFV_0289 or SFV_0931 or ompN or SFV_2290

121. D-glucosamine transport via diffusion (extracellular to periplasm)
   D-Glucosamine [extracellular] <=> D-Glucosamine [periplasm]
   Genes: SFV_0289 or SFV_0931 or ompN or SFV_2290

122. Gamma-butyrobetaine transport via diffusion (extracellular to periplasm)
   gamma-butyrobetaine [extracellular] <=> gamma-butyrobetaine [periplasm]
   Genes: SFV_0289 or SFV_0931 or ompN or SFV_2290

123. GDP transport via diffusion (extracellular to periplasm)
   GDP [extracellular] <=> GDP [periplasm]
   Genes: ompN or SFV_2290 or SFV_0931 or SFV_0289

124. D-gluconate transport via diffusion (extracellular to periplasm)
   D-Gluconate [extracellular] <=> D-Gluconate [periplasm]
   Genes: SFV_0289 or SFV_0931 or ompN or SFV_2290

125. D-glucarate transport via diffusion (extracellular to periplasm)
   D-Glucarate [extracellular] <=> D-Glucarate [periplasm]
   Genes: SFV_0289 or SFV_0931 or ompN or SFV_2290

126. D-glucuronate 1-phosphate transport via diffusion (extracellular to periplasm)
   D-Glucuronate 1-phosphate [extracellular] <=> D-Glucuronate 1-phosphate [periplasm]
   Genes: SFV_0289 or SFV_0931 or ompN or SFV_2290

127. D-glucuronat transport via diffusion (extracellular to periplasm)
   D-Glucuronate [extracellular] <=> D-Glucuronate [periplasm]
   Genes: SFV_0289 or SFV_0931 or ompN or SFV_2290

128. Glucose transport via diffusion (extracellular to periplasm)
   D-Glucose [extracellular] <=> D-Glucose [periplasm]
   Genes: SFV_0289 or SFV_0931 or ompN or SFV_2290

129. L-glutamine transport via diffusion (extracellular to periplasm)
   L-Glutamine [extracellular] <=> L-Glutamine [periplasm]
   Genes: SFV_0289 or SFV_0931 or ompN or SFV_2290

130. L-glutamate transport via diffusion (extracellular to periplasm)
   L-Glutamate [extracellular] <=> L-Glutamate [periplasm]
   Genes: SFV_0289 or SFV_0931 or ompN or SFV_2290

131. Glyceraldehyde transport via diffusion (extracellular to periplasm)
   D-Glyceraldehyde [extracellular] <=> D-Glyceraldehyde [periplasm]
   Genes: SFV_0289 or SFV_0931 or ompN or SFV_2290

132. Glycine betaine transport via diffusion (extracellular to periplasm)
   Glycine betaine [extracellular] <=> Glycine betaine [periplasm]
   Genes: SFV_0289 or SFV_0931 or ompN or SFV_2290

133. Glycerol-2-phosphate transport via diffusion (extracellular to periplasm)
   Glycerol 2-phosphate [extracellular] <=> Glycerol 2-phosphate [periplasm]
   Genes: SFV_2290 or SFV_0289 or SFV_0931 or ompN